One subsystem of Path2Models BMID000000140599, a genome-scale metabolic model of Deinococcus geothermalis (strain DSM 11300): 12 reactions and 16 genes.
The model assigns no subsystems; reactions are grouped by the KEGG pathway of their KEGG reaction, so a group may be only a fragment of its pathway. Arrows are two-way because the pipeline did not curate directions.

reaction | equation | compartment | EC | gene rule | PMID
sn-Glycero-3-phosphoethanolamine glycerophosphohydrolase | H2O + sn-glycero-3-phosphoethanolamine zwitterion ⇌ H(+) + ethanolamine + sn-glycerol 3-phosphate(2-) | intracellular | 3.1.4.2, 3.1.4.46 | Dgeo_1506 or Dgeo_2661 | -
acyl-CoA:sn-glycerol-3-phosphate 1-O-acyltransferase | CoA + 1-acyl-sn-glycerol 3-phosphate ⇌ acyl-CoA + sn-glycerol 3-phosphate(2-) | intracellular | 2.3.1.15 | Dgeo_1788 or Dgeo_1834 or MetaCyc_GHMU_1869_MONOMER | -
acyl-CoA:1-acyl-sn-glycerol-3-phosphate 2-O-acyltransferase | a 1,2-diacylglycerol-3-phosphate + CoA ⇌ 1-acyl-sn-glycerol 3-phosphate + acyl-CoA | intracellular | 2.3.1.51 | - | -
sn-Glycerol-3-phosphate:NAD+ 2-oxidoreductase | H(+) + NADH(2-) + glycerone phosphate ⇌ sn-glycerol 3-phosphate(2-) + NAD(+) | intracellular | 1.1.1.261, 1.1.1.8, 1.1.1.94 | Dgeo_2043 | -
sn-Glycerol-3-phosphate:NADP+ 2-oxidoreductase | H(+) + NADPH + glycerone phosphate ⇌ NADP(+) + sn-glycerol 3-phosphate(2-) | intracellular | 1.1.1.261, 1.1.1.94 | Dgeo_2043 or MetaCyc_GHMU_2090_MONOMER | -
sn-Glycerol-3-phosphate:(acceptor) 2-oxidoreductase | H(+) + sn-glycerol 3-phosphate(2-) + FAD ⇌ H(+) + FADH2 + glycerone phosphate | intracellular | 1.1.5.3, 1.1.99.5 | Dgeo_2521 | -
sn-Glycero-3-phosphocholine glycerophosphohydrolase | H2O + L-alpha-glycerophosphocholine ⇌ H(+) + sn-glycerol 3-phosphate(2-) + choline | intracellular | 3.1.4.2, 3.1.4.46 | Dgeo_1506 or Dgeo_2661 | -
CTP:phosphatidate cytidyltransferase | H(+) + diphosphate(3-) + a CDP-diacylglycerol ⇌ H(+) + a 1,2-diacylglycerol-3-phosphate + CTP(3-) | intracellular | 2.7.7.41 | Dgeo_1045 or MetaCyc_GHMU_1067_MONOMER | -
ATP:1,2-diacylglycerol 3-phosphotransferase | H(+) + a 1,2-diacylglycerol-3-phosphate + ADP ⇌ ATP + 1,2-diacyl-sn-glycerol | intracellular | 2.7.1.107 | Dgeo_1274 or MetaCyc_GHMU_1140_MONOMER or MetaCyc_GHMU_1296_MONOMER or MetaCyc_GHMU_1315_MONOMER or MetaCyc_GHMU_2054_MONOMER | -
1,2-diacyl-sn-glycerol 3-phosphate phosphohydrolase | 1,2-diacyl-sn-glycerol + phosphate ⇌ a 1,2-diacylglycerol-3-phosphate + H2O | intracellular | 3.1.3.4, 3.1.3.81 | Dgeo_1274 | -
CTP:1,2-diacyl-sn-glycerol 3-phosphotransferase | H(+) + a 1,2-diacylglycerol-3-phosphate + CDP ⇌ 1,2-diacyl-sn-glycerol + CTP(3-) | intracellular | 2.7.1.174 | Dgeo_1274 | -
Geranylgeranyl diphosphate:sn-glyceryl phosphate geranylgeranyltransferase | diphosphate(3-) + sn-3-O-(geranylgeranyl)glycerol 1-phosphate(2-) ⇌ sn-glycerol 1-phosphate(2-) + Geranylgeranyl diphosphate | intracellular | 2.5.1.41 | MetaCyc_GHMU_870_MONOMER | -

Genes: Dgeo_1788, Dgeo_1834, MetaCyc_GHMU_1869_MONOMER, Dgeo_1274, MetaCyc_GHMU_1140_MONOMER, MetaCyc_GHMU_1296_MONOMER, MetaCyc_GHMU_1315_MONOMER, MetaCyc_GHMU_2054_MONOMER, Dgeo_1506, Dgeo_2661, Dgeo_2043, MetaCyc_GHMU_2090_MONOMER, Dgeo_2521, Dgeo_1045, MetaCyc_GHMU_1067_MONOMER, MetaCyc_GHMU_870_MONOMER

Subsystem: Glycerophospholipid metabolism